One subsystem of 168 (SBRG/bigg_models), a genome-scale metabolic model of an organism or community that the file does not name: 8 reactions and 10 genes.

1. Isocitrate lyase, EC 4.1.3.1
   Isocitrate → Glyoxylate + Succinate  (cytosol)
   Genes: UTI89_C4574

2. Malate synthase, EC 2.3.3.9
   Glyoxylate + Acetyl-CoA + H2O → CoA + H+ + L-Malate  (cytosol)
   Genes: UTI89_C4573 or UTI89_C3392

3. Malic enzyme (NAD), EC 1.1.1.38, 1.1.1.39
   NAD+ + L-Malate → NADH + CO2 + Pyruvate  (cytosol)
   Genes: UTI89_C1697

4. Malic enzyme (NADP), EC 1.1.1.40
   L-Malate + NADP+ → CO2 + Pyruvate + NADPH  (cytosol)
   Genes: UTI89_C2787

5. Inorganic diphosphatase, EC 3.6.1.1
   H2O + Diphosphate → H+ + 2 Phosphate  (cytosol)
   Genes: UTI89_C3115 or UTI89_C4831 or UTI89_C2818

6. Inorganic triphosphatase, EC 3.6.1.25
   Inorganic triphosphate + H2O → H+ + Phosphate + Diphosphate  (cytosol)
   Genes: UTI89_C2818 or UTI89_C3115

7. Phosphoenolpyruvate carboxylase, EC 4.1.1.31
   Phosphoenolpyruvate + H2O + CO2 → H+ + Oxaloacetate + Phosphate  (cytosol)
   Genes: UTI89_C4547

8. Phosphoenolpyruvate carboxykinase, EC 4.1.1.49
   Oxaloacetate + ATP → Phosphoenolpyruvate + ADP + CO2  (cytosol)
   Genes: UTI89_C3903

Subsystem: Anaplerotic Reactions